One subsystem of reduced_model_S33 (LewisLabUCSD/iCHO3K), a genome-scale metabolic model of an organism or community that the file does not name: 132 reactions and 37 genes.

1. acetyl-coa transport
   acetyl-coa [cytosol] <=> acetyl-coa [endoplasmic reticulum]
   Genes: Slc33a1

2. S-Adenosyl-L-homocysteine intracellular diffusion
   s-adenosyl-l-homocysteine [cytosol] <=> s-adenosyl-l-homocysteine [endoplasmic reticulum]

3. S-Adenosyl-L-methionine intracellular diffusion
   s-adenosyl-l-methionine [cytosol] <=> s-adenosyl-l-methionine [endoplasmic reticulum]

4. glucuronidated compound transport (ER)
   androsterone glucuronide [cytosol] <=> androsterone glucuronide [endoplasmic reticulum]

5. fatty acyl-CoA transport via diffusion
   arachidyl coenzyme a [cytosol] <=> arachidyl coenzyme a [endoplasmic reticulum]
   Genes: Slc27a1 or Slc27a4 or Cd36

6. Carnitine O-Acetyltransferase
   CoA + eicosanoylcarnitine <=> arachidyl coenzyme a + l-carnitine  (endoplasmic reticulum)
   Genes: Crat

7. HMR 2817
   l-carnitine [cytosol] + o-octadecanoyl-r-carnitine [endoplasmic reticulum] <=> l-carnitine [endoplasmic reticulum] + stearoylcarnitine [cytosol]
   Genes: LOC100755796

8. Carnitine O-Acetyltransferase
   CoA + o-octadecanoyl-r-carnitine <=> l-carnitine + stearoyl-coa (n-c18:0coa)  (endoplasmic reticulum)
   Genes: Crat

9. HMR 2821
   l-carnitine [cytosol] + l-oleoylcarnitine [endoplasmic reticulum] <=> l-carnitine [endoplasmic reticulum] + octadecenoyl carnitine [cytosol]
   Genes: LOC100755796

10. HMR_2823
   l-carnitine [cytosol] + Vaccenyl carnitine [endoplasmic reticulum] <=> l-carnitine [endoplasmic reticulum] + Vaccenyl carnitine [cytosol]
   Genes: LOC100755796

11. Carnitine O-Acetyltransferase
   CoA + Vaccenyl carnitine <=> cis-vaccenoyl CoA + l-carnitine  (endoplasmic reticulum)
   Genes: Crat

12. Carnitine O-Acetyltransferase
   CoA + l-oleoylcarnitine <=> l-carnitine + octadecenoyl-coa (n-c18:1coa)  (endoplasmic reticulum)
   Genes: Crat

13. HMR_2837
   l-carnitine [cytosol] + eicosanoylcarnitine [endoplasmic reticulum] <=> l-carnitine [endoplasmic reticulum] + arachidyl carnitine [cytosol]
   Genes: LOC100755796

14. HMR_2839
   l-carnitine [cytosol] + eicosenoylcarnitine(9) [endoplasmic reticulum] <=> l-carnitine [endoplasmic reticulum] + eicosenoylcarnitine(9) [cytosol]
   Genes: LOC100755796

15. Carnitine O-Acetyltransferase
   11-cis-eicosenoyl-coa + l-carnitine <=> CoA + eicosenoylcarnitine(9)  (endoplasmic reticulum)
   Genes: Crat

16. HMR 2851
   l-carnitine [cytosol] + docosanoylcarnitine [endoplasmic reticulum] <=> l-carnitine [endoplasmic reticulum] + docosanoylcarnitine [cytosol]
   Genes: LOC100755796

17. Carnitine O-Acetyltransferase
   CoA + docosanoylcarnitine <=> docosanoyl coenzyme a + l-carnitine  (endoplasmic reticulum)
   Genes: Crat

18. HMR_2853
   l-carnitine [cytosol] + docosenoylcarnitine [endoplasmic reticulum] <=> l-carnitine [endoplasmic reticulum] + docosenoylcarnitine [cytosol]
   Genes: LOC100755796

19. Carnitine O-Acetyltransferase
   Docosenoyl-CoA + l-carnitine <=> CoA + docosenoylcarnitine  (endoplasmic reticulum)
   Genes: Crat

20. HMR 2857
   l-carnitine [cytosol] + octadecatrienoylcarnitine [endoplasmic reticulum] <=> l-carnitine [endoplasmic reticulum] + octadecatrienoylcarnitine [cytosol]
   Genes: LOC100755796

21. Carnitine O-Acetyltransferase
   CoA + octadecatrienoylcarnitine <=> l-carnitine + (9Z,12Z,15Z-Octadecatrienoyl) coenzyme A  (endoplasmic reticulum)
   Genes: Crat

22. HMR 2861
   l-carnitine [endoplasmic reticulum] + stearidonyl carnitine [cytosol] <=> l-carnitine [cytosol] + 6z,9z,12z,15z-octadecatetraenoylcarnitine [endoplasmic reticulum]
   Genes: LOC100755796

23. HMR_2863
   l-carnitine [endoplasmic reticulum] + eicosatetranoyl carnitine [cytosol] <=> l-carnitine [cytosol] + 8z,11z,14z,17z-eicosatetraenoylcarnitine [endoplasmic reticulum]
   Genes: LOC100755796

24. HMR 2865
   l-carnitine [endoplasmic reticulum] + O-timnodonyl-L-carnitine [cytosol] <=> l-carnitine [cytosol] + O-timnodonyl-L-carnitine [endoplasmic reticulum]
   Genes: LOC100755796

25. HMR_2867
   l-carnitine [endoplasmic reticulum] + clupanodonyl carnitine [cytosol] <=> l-carnitine [cytosol] + clupanodonyl carnitine [endoplasmic reticulum]
   Genes: LOC100755796

26. Carnitine O-Acetyltransferase
   clupanodonyl coa + l-carnitine <=> CoA + clupanodonyl carnitine  (endoplasmic reticulum)
   Genes: Crat

27. HMR_2869
   l-carnitine [cytosol] + docosahexaenoylcarnitine [endoplasmic reticulum] <=> l-carnitine [endoplasmic reticulum] + cervonyl carnitine [cytosol]
   Genes: LOC100755796

28. Carnitine O-Acetyltransferase
   stearidonyl coenzyme a + l-carnitine <=> CoA + 6z,9z,12z,15z-octadecatetraenoylcarnitine  (endoplasmic reticulum)
   Genes: Crat

29. Carnitine O-Acetyltransferase
   eicosatetranoyl coenzyme a + l-carnitine <=> CoA + 8z,11z,14z,17z-eicosatetraenoylcarnitine  (endoplasmic reticulum)
   Genes: Crat

30. Carnitine O-Acetyltransferase
   timnodonyl coenzyme a + l-carnitine <=> CoA + O-timnodonyl-L-carnitine  (endoplasmic reticulum)
   Genes: Crat

31. Carnitine O-Acetyltransferase
   cervonyl coenzyme a + l-carnitine <=> CoA + docosahexaenoylcarnitine  (endoplasmic reticulum)
   Genes: Crat

32. HMR_2875
   l-carnitine [endoplasmic reticulum] + 10z,13z,16z,19z-docosatetraenoylcarnitine [cytosol] <=> l-carnitine [cytosol] + 10z,13z,16z,19z-docosatetraenoylcarnitine [endoplasmic reticulum]
   Genes: LOC100755796

33. Carnitine O-Acetyltransferase
   10z,13z,16z,19z-docosatetraenoyl coenzyme a + l-carnitine <=> CoA + 10z,13z,16z,19z-docosatetraenoylcarnitine  (endoplasmic reticulum)
   Genes: Crat

34. HMR_2878
   l-carnitine [endoplasmic reticulum] + 12z,15z,18z,21z-tetracosatetraenoylcarnitine [cytosol] <=> l-carnitine [cytosol] + 12z,15z,18z,21z-tetracosatetraenoylcarnitine [endoplasmic reticulum]
   Genes: LOC100755796

35. Carnitine O-Acetyltransferase
   all-cis-12,15,18,21-tetracosatetraenoyl-coa + l-carnitine <=> CoA + 12z,15z,18z,21z-tetracosatetraenoylcarnitine  (endoplasmic reticulum)
   Genes: Crat

36. HMR 2884
   l-carnitine [cytosol] + gamma-linolenoylcarnitine [endoplasmic reticulum] <=> l-carnitine [endoplasmic reticulum] + gamma-linolenyl carnitine [cytosol]
   Genes: LOC100755796

37. Carnitine O-Acetyltransferase
   CoA + gamma-linolenoylcarnitine <=> l-carnitine + gamma-linolenoyl-coa  (endoplasmic reticulum)
   Genes: Crat

38. HMR 2888
   l-carnitine [cytosol] + O-dihomo-gamma-linolenyl-L-carnitine [endoplasmic reticulum] <=> l-carnitine [endoplasmic reticulum] + O-dihomo-gamma-linolenyl-L-carnitine [cytosol]
   Genes: LOC100755796

39. Carnitine O-Acetyltransferase
   CoA + O-dihomo-gamma-linolenyl-L-carnitine <=> dihomo-gamma-linolenyl coenzyme a + l-carnitine  (endoplasmic reticulum)
   Genes: Crat

40. Carnitine O-Acetyltransferase
   adrenyl coenzyme a + l-carnitine <=> CoA + Docosa-4,7,10,13,16-pentaenoyl carnitine  (endoplasmic reticulum)
   Genes: Crat

41. Carnitine O-Acetyltransferase
   docosa-4,7,10,13,16-pentaenoyl coenzyme a + l-carnitine <=> CoA + Docosa-4,7,10,13,16-pentaenoyl carnitine  (endoplasmic reticulum)
   Genes: Crat

42. HMR_2900
   l-carnitine [cytosol] + 11z,14z-eicosadienoylcarnitine [endoplasmic reticulum] <=> l-carnitine [endoplasmic reticulum] + 11z,14z-eicosadienoylcarnitine [cytosol]
   Genes: LOC100755796

43. Carnitine O-Acetyltransferase
   (11z,14z)-icosadienoyl coenzyme a + l-carnitine <=> CoA + 11z,14z-eicosadienoylcarnitine  (endoplasmic reticulum)
   Genes: Crat

44. HMR_2904
   l-carnitine [endoplasmic reticulum] + 10z,13z,16z-docosatrienoylcarnitine [cytosol] <=> l-carnitine [cytosol] + 10z,13z,16z-docosatrienoylcarnitine [endoplasmic reticulum]
   Genes: LOC100755796

45. Carnitine O-Acetyltransferase
   10z,13z,16z-docosatrienoyl coenzyme a + l-carnitine <=> CoA + 10z,13z,16z-docosatrienoylcarnitine  (endoplasmic reticulum)
   Genes: Crat

46. HMR_2910
   l-carnitine [cytosol] + Tetracosanoyl-carnitine [endoplasmic reticulum] <=> l-carnitine [endoplasmic reticulum] + Tetracosanoyl-carnitine [cytosol]
   Genes: LOC100755796

47. Carnitine O-Acetyltransferase
   CoA + Tetracosanoyl-carnitine <=> Lignoceroyl coenzyme A + l-carnitine  (endoplasmic reticulum)
   Genes: Crat

48. HMR_2913
   l-carnitine [endoplasmic reticulum] + nervonyl carnitine; cis-15-tetracosenoyl carnitin 24:1 cis, [cytosol] <=> l-carnitine [cytosol] + 15z-tetracosenoylcarnitine [endoplasmic reticulum]
   Genes: LOC100755796

49. HMR_2916
   l-carnitine [cytosol] + hexacosanoylcarnitine [endoplasmic reticulum] <=> l-carnitine [endoplasmic reticulum] + hexacosanoyl carnitine [cytosol]
   Genes: LOC100755796

50. Carnitine O-Acetyltransferase
   nervonyl coenzyme a + l-carnitine <=> CoA + 15z-tetracosenoylcarnitine  (endoplasmic reticulum)
   Genes: Crat

51. Carnitine O-Acetyltransferase
   CoA + hexacosanoylcarnitine <=> hexacosanoyl coa n c260coa c47h82n7o17p3s + l-carnitine  (endoplasmic reticulum)
   Genes: Crat

52. HMR_2922
   l-carnitine [endoplasmic reticulum] + tetracosapentaenoyl carnitine 3 [cytosol] <=> l-carnitine [cytosol] + 9z,12z,15z,18z,21z-tetracosapentaenoylcarnitine [endoplasmic reticulum]
   Genes: LOC100755796

53. HMR_2925
   l-carnitine [endoplasmic reticulum] + tetracosatetraenoyl carnitine [cytosol] <=> l-carnitine [cytosol] + 9z,12z,15z,18z-tetracosatetraenoylcarnitine [endoplasmic reticulum]
   Genes: LOC100755796

54. HMR_2928
   l-carnitine [endoplasmic reticulum] + tetracosapentaenoyl carnitine 6 [cytosol] <=> l-carnitine [cytosol] + 6z,9z,12z,15z,18z-tetracosapentaenoylcarnitine [endoplasmic reticulum]
   Genes: LOC100755796

55. Carnitine O-Palmitoyltransferase
   l-carnitine + tetracosahexaenoyl coenzyme a <=> CoA + 6z,9z,12z,15z,18z,21z-tetracosahexaenoylcarnitine  (cytosol)
   Genes: Cpt1a or Cpt1c or Cpt1b

56. HMR_2931
   l-carnitine [endoplasmic reticulum] + 6z,9z,12z,15z,18z,21z-tetracosahexaenoylcarnitine [cytosol] <=> l-carnitine [cytosol] + 6z,9z,12z,15z,18z,21z-tetracosahexaenoylcarnitine [endoplasmic reticulum]
   Genes: LOC100755796

57. Carnitine O-Acetyltransferase
   tetracosahexaenoyl coenzyme a + l-carnitine <=> CoA + 6z,9z,12z,15z,18z,21z-tetracosahexaenoylcarnitine  (endoplasmic reticulum)
   Genes: Crat

58. carnitine/acyl carnitine translocase, ER
   l-carnitine [cytosol] + o acetylcarnitine c9h17no4 [endoplasmic reticulum] <=> o acetylcarnitine c9h17no4 [cytosol] + l-carnitine [endoplasmic reticulum]
   Genes: Slc25a20

59. Carnitine O-Acetyltransferase
   tetracosapentaenoyl coenzyme a, n-3 + l-carnitine <=> CoA + 9z,12z,15z,18z,21z-tetracosapentaenoylcarnitine  (endoplasmic reticulum)
   Genes: Crat

60. Carnitine O-Acetyltransferase
   tetracosatetraenoyl coenzyme a + l-carnitine <=> CoA + 9z,12z,15z,18z-tetracosatetraenoylcarnitine  (endoplasmic reticulum)
   Genes: Crat

61. Carnitine O-Acetyltransferase
   tetracosapentaenoyl coenzyme a, n-6 + l-carnitine <=> CoA + 6z,9z,12z,15z,18z-tetracosapentaenoylcarnitine  (endoplasmic reticulum)
   Genes: Crat

62. carnitine/acyl carnitine translocase, ER
   l-carnitine [cytosol] + linoleyl carnitine [endoplasmic reticulum] <=> l-carnitine [endoplasmic reticulum] + linoleyl carnitine [cytosol]

63. carnitine/acyl carnitine translocase, ER
   l-carnitine [cytosol] + Malonylcarnitine [endoplasmic reticulum] <=> l-carnitine [endoplasmic reticulum] + Malonylcarnitine [cytosol]

64. Utilized transport
   hexadecanoate (n-c16:0) [cytosol] + l-carnitine [endoplasmic reticulum] <=> l-carnitine [cytosol] + hexadecanoate (n-c16:0) [endoplasmic reticulum]

65. Utilized transport
   hexadecenoate (n-c16:1) [cytosol] + l-carnitine [endoplasmic reticulum] <=> l-carnitine [cytosol] + hexadecenoate (n-c16:1) [endoplasmic reticulum]

66. fatty acyl-CoA transport via diffusion
   c20:4-coa [cytosol] <=> c20:4-coa [endoplasmic reticulum]
   Genes: Slc27a1 or Slc27a4 or Cd36

67. AMP/ATP transporter, endoplasmic reticulum
   atp c10h12n5o13p3 [cytosol] + amp c10h12n5o7p [endoplasmic reticulum] <=> amp c10h12n5o7p [cytosol] + atp c10h12n5o13p3 [endoplasmic reticulum]

68. glucuronidated compound transport
   bilirubin beta-diglucuronide [cytosol] <=> bilirubin beta-diglucuronide [endoplasmic reticulum]

69. carbamoyl phosphate transport, endoplasmic reticulum
   diphosphate [cytosol] + phosphate [cytosol] + carbamoyl phosphate [cytosol] <=> carbamoyl phosphate [endoplasmic reticulum] + phosphate [endoplasmic reticulum] + diphosphate [endoplasmic reticulum]

70. ceramide transport protein
   d-glucosyl-n-acylsphingosine [cytosol] <=> d-glucosyl-n-acylsphingosine [endoplasmic reticulum]
   Genes: Cert1

71. choline intracellular transport
   choline c5h14no [endoplasmic reticulum] <=> choline c5h14no [cytosol]

72. transport of cholesterol into the cytosol
   chsterol c [endoplasmic reticulum] <=> chsterol c [cytosol]
   Genes: Stard3

73. CO2 endoplasmic reticular transport via diffusion
   co2 [cytosol] <=> co2 [endoplasmic reticulum]

74. COA transporter, endoplasmic reticulum
   CoA [cytosol] <=> CoA [endoplasmic reticulum]

75. fatty acyl-CoA transport via diffusion
   cervonyl coenzyme a [endoplasmic reticulum] <=> cervonyl coenzyme a [cytosol]

76. diacylglycerol ER export
   Diacylglycerol [endoplasmic reticulum] => Diacylglycerol [cytosol]

77. fatty acyl-CoA transport via diffusion
   docosa-4,7,10,13,16-pentaenoyl coenzyme a [cytosol] <=> docosa-4,7,10,13,16-pentaenoyl coenzyme a [endoplasmic reticulum]

78. Dehydroepiandrosterone transport
   dehydroepiandrosterone [endoplasmic reticulum] <=> dehydroepiandrosterone [cytosol]

79. xenobiotic transport
   hydroxylated ebastine [endoplasmic reticulum] <=> hydroxylated ebastine [cytosol]
   Genes: Abcb1

80. xenobiotic transport
   ebastine c [endoplasmic reticulum] <=> ebastine c [cytosol]
   Genes: Abcb1

81. EDRxns035
   (5z,9e,14z)-(8xi,11r,12s)-11,12-epoxy-8-hydroxyicosa-5,9,14-trienoate [endoplasmic reticulum] <=> (5z,9e,14z)-(8xi,11r,12s)-11,12-epoxy-8-hydroxyicosa-5,9,14-trienoate [extracellular space]
   Genes: Slc27a1

82. glucuronidated compound transport
   17beta-estradiol 3-glucosiduronic acid [cytosol] <=> 17beta-estradiol 3-glucosiduronic acid [endoplasmic reticulum]

83. glucuronidated compound transport
   estrone 3-glucosiduronic acid [cytosol] <=> estrone 3-glucosiduronic acid [endoplasmic reticulum]

84. FADH2 transporter, endoplasmic reticulum
   FADH2 [cytosol] => FADH2 [endoplasmic reticulum]

85. FAD transporter, endoplasmic reticulum
   FAD [endoplasmic reticulum] => FAD [cytosol]

86. FOR transporter, endoplasmic reticulum
   formate [cytosol] <=> formate [endoplasmic reticulum]

87. glucose 6-phosphate, inorganic phosphate antiport, endoplasmic reticular transport
   phosphate [endoplasmic reticulum] + d-glucose 6-phosphate [cytosol] <=> phosphate [cytosol] + d-glucose 6-phosphate [endoplasmic reticulum]
   Genes: Slc37a1 or Slc37a4 or Slc37a2

88. glucose 6-phosphate endoplasmic reticular transport via diffusion
   d-glucose 6-phosphate [cytosol] <=> d-glucose 6-phosphate [endoplasmic reticulum]
   Genes: Slc37a3 or Slc37a4

89. GDP cytosol - ER transport
   gdp c10h12n5o11p2 [cytosol] <=> GDP [endoplasmic reticulum]

90. intracellular transport
   l-glutamate(1-) [cytosol] <=> l-glutamate(1-) [endoplasmic reticulum]

91. glutathione transport via diffusion
   reduced glutathione [cytosol] <=> reduced glutathione [endoplasmic reticulum]

92. Prostaglandin-Endoperoxide Synthase
   2 H+ [cytosol] + prostaglandin g1 [cytosol] <=> h2o [endoplasmic reticulum] + prostaglandin h1 [cytosol]
   Genes: Ptgs2 or Ptgs1

93. Transport of Protein-linked serine residue (glycosaminoglycan attachment site), Endoplasmic Reticulum
   protein-linked serine residue (glycosaminoglycan attachment site) [lysosome] <=> protein-linked serine residue (glycosaminoglycan attachment site) [endoplasmic reticulum]

94. leukotriene intracellular transport
   leukotriene a4 cytosol [cytosol] <=> leukotriene a4 cytosol [endoplasmic reticulum]

95. leukotriene intracellular transport
   leukotriene d4 er [cytosol] <=> leukotriene d4 er [endoplasmic reticulum]

96. Ammonia Er Transport, Diffusion
   ammonium [endoplasmic reticulum] <=> ammonium [cytosol]

97. Transport of Lysophosphatidylethanolamine
   2 phosphatidylethanolamine [cytosol] <=> 2 phosphatidylethanolamine [endoplasmic reticulum]
   Genes: Fabp1

98. phosphate transport, endoplasmic reticulum
   phosphate [endoplasmic reticulum] <=> phosphate [cytosol]
   Genes: Slc37a4

99. retinoic acid transport in ER (13-cis)
   13-cis-retinoate [cytosol] => 13-cis-retinoate [endoplasmic reticulum]

100. Fatty Acid Intracellular Transport
   rtotal c [cytosol] <=> r total [endoplasmic reticulum]

101. sph1p intracellular transport
   sphinganine 1 phosphate c18h39no5p [cytosol] <=> sphinganine 1 phosphate c18h39no5p [endoplasmic reticulum]

102. sphinganine intracellular transport
   sphinganine c18h40no2 [endoplasmic reticulum] <=> sphinganine c18h40no2 [cytosol]

103. sphingosine intracellular transport
   sphingosine cytosol [cytosol] <=> sphingosine cytosol [endoplasmic reticulum]

104. sphingosine-1-phosphate transport
   sphingosine 1-phosphate [cytosol] <=> sphingosine 1-phosphate [endoplasmic reticulum]
   Genes: Spns1 or Spns2 or Spns3

105. SameRxns110
   phosphatidylinositol 4,5-bisphosphate [endoplasmic reticulum] <=> phosphatidylinositol 4,5-bisphosphate [cytosol]

106. SameRxns129
   acetate [endoplasmic reticulum] <=> acetate [extracellular space]

107. SameRxns166
   all-trans-retinol [extracellular space] => all-trans-retinol [endoplasmic reticulum]

108. Thromboxane B2 transport
   thromboxane-b2 [cytosol] <=> thromboxane b2 [endoplasmic reticulum]
   Genes: Slc22a1 or Slc22a2 or Slc22a3

109. Transport reaction
   myo-inositol [cytosol] => myo-inositol [endoplasmic reticulum]

110. Free diffusion
   alpha-d-ribose 5-phosphate [cytosol] <=> alpha-d-ribose 5-phosphate [endoplasmic reticulum]

111. Free diffusion
   d-ribulose 5-phosphate(2-) [cytosol] <=> d-ribulose 5-phosphate(2-) [endoplasmic reticulum]

112. Resistance-Nodulation-Cell Division (RND) TCDB:2.A.65.1.1
   bilirubin cytosol [cytosol] + sodium [cytosol] <=> bilirubin cytosol [endoplasmic reticulum] + sodium [endoplasmic reticulum]
   Genes: Cp

113. Active transport
   cholate c [cytosol] <=> cholate c [endoplasmic reticulum]

114. Facilitated diffusion
   chenodeoxycholate [cytosol] <=> chenodeoxycholate [endoplasmic reticulum]

115. Postulated transport reaction
   n-[(r)-pantothenoyl]-l-cysteinate [cytosol] <=> n-[(r)-pantothenoyl]-l-cysteinate [mitochondrion]

116. Utilized transport
   phosphate [cytosol] + sodium [cytosol] <=> phosphate [endoplasmic reticulum] + sodium [endoplasmic reticulum]

117. Transport of 16Alpha-Hydroxydehydroepiandrosterone, Endoplasmatic Reticulum
   atp c10h12n5o13p3 [cytosol] + h2o [cytosol] + 16alpha-hydroxydehydroepiandrosterone [endoplasmic reticulum] => H+ [cytosol] + phosphate [cytosol] + adp c10h12n5o10p2 [cytosol] + 16alpha-hydroxydehydroepiandrosterone [cytosol]
   Genes: Slc22a11

118. Phytoceramide Transport, Endoplasmatic Reticulum
   phytoceramide [cytosol] => phytoceramide [endoplasmic reticulum]
   Genes: Mtmr3

119. Transport of 3-oxo-dihomo-gama-linolenoyl-coa, Endoplasmatic Reticulum
   3-oxo-dihomo-gama-linolenoyl-coa [cytosol] <=> 3-oxo-dihomo-gama-linolenoyl-coa [endoplasmic reticulum]

120. Transport of hexadecanediocacid, endoplasmic reticulum
   hexadecanediocacid [cytosol] <=> hexadecanediocacid [endoplasmic reticulum]

121. HMR 9627
   galactosyl glucosyl ceramide [endoplasmic reticulum] <=> galactosyl glucosyl ceramide [cytosol]

122. Phytosphingosine Transport, from Er to Cytosol (Flippase?)
   phytosphingosine [endoplasmic reticulum] => phytosphingosine [cytosol]

123. BiGGRxn56
   atp c10h12n5o13p3 [cytosol] + h2o [cytosol] + calcium(2+) [endoplasmic reticulum] <=> H+ [cytosol] + phosphate [cytosol] + adp c10h12n5o10p2 [cytosol] + calcium [cytosol]
   Genes: Atp2a2 or Atp2a1 or Atp2c1 or Atp2c2

124. Calcium ATPase, endoplasmic reticulum
   atp c10h12n5o13p3 [cytosol] + h2o [cytosol] + 2 calcium [cytosol] => phosphate [cytosol] + adp c10h12n5o10p2 [cytosol] + H+ [endoplasmic reticulum] + 2 calcium(2+) [endoplasmic reticulum]
   Genes: Atp2a3

125. GDPFuc ER transport via GMP antiport
   gdp-l-fucose [cytosol] + gmp(3-) [endoplasmic reticulum] <=> gdp-l-fucose [endoplasmic reticulum] + gmp c10h12n5o8p [cytosol]

126. GMP transport (ER)
   gmp c10h12n5o8p [cytosol] <=> gmp(3-) [endoplasmic reticulum]

127. HMR 6385
   udpgalactose [cytosol] + ump c9h11n2o9p [endoplasmic reticulum] => ump c9h11n2o9p [cytosol] + udpgalactose [endoplasmic reticulum]
   Genes: Slc35a2

128. UDPGlcA endoplasmic reticulum transport via UMP antiport
   ump c9h11n2o9p [cytosol] + udp-d-glucuronate [endoplasmic reticulum] <=> udp-d-glucuronate [cytosol] + ump c9h11n2o9p [endoplasmic reticulum]
   Genes: Slc35d1

129. UDP-Glc endoplasmic reticulum transport via CMP antiport
   udpglucose [cytosol] + ump c9h11n2o9p [endoplasmic reticulum] <=> ump c9h11n2o9p [cytosol] + udpglucose [endoplasmic reticulum]

130. UDP-Xyl endoplasmic reticular transport via CMP antiport
   ump c9h11n2o9p [endoplasmic reticulum] + udp-d-xylose [cytosol] <=> ump c9h11n2o9p [cytosol] + udp-d-xylose [endoplasmic reticulum]

131. UDP-GalNAc endoplasmic reticulum transport via CMP antiport
   ump c9h11n2o9p [endoplasmic reticulum] + udp-n-acetyl-d-galactosamine [cytosol] <=> ump c9h11n2o9p [cytosol] + udp-n-acetyl-d-galactosamine(2-) [endoplasmic reticulum]
   Genes: Slc35d1

132. Drug/Metabolite Transporter (DMT) TCDB:2.A.7.12.7
   udp-n-acetyl-d-glucosamine [cytosol] + ump c9h11n2o9p [endoplasmic reticulum] => udp-n-acetyl-d-glucosamine [endoplasmic reticulum] + ump c9h11n2o9p [cytosol]
   Genes: Slc35a3

Genes: Slc33a1, Slc27a1, Slc27a4, Cd36, Atp2a2, Atp2a1, Atp2c1, Atp2c2, Atp2a3, Cert1, Stard3, Abcb1, Slc37a1, Slc37a4, Slc37a2, Slc37a3, Ptgs2, Ptgs1, LOC100755796, Crat, Cpt1a, Cpt1c, Cpt1b, Slc35a2, Fabp1, Spns1, Spns2, Spns3, Slc22a1, Slc22a2, Slc22a3, Slc35d1, Slc35a3, Cp, Slc25a20, Slc22a11, Mtmr3

Subsystem: TRANSPORT, ENDOPLASMIC RETICULAR